Organism: Mus musculus
Category: Metabolic

Summary:
A triglyceride (TG, triacylglycerol, TAG, or triacylglyceride) is an ester derived from glycerol and three fatty acids. Triglycerides are the main constituents of body fat in humans and other animals, as well as vegetable fat. They are also present in the blood to enable the bidirectional transference of adipose fat and blood glucose from the liver, and are a major component of human skin oils (Wikipedia). De novo biosynthesis of triglycerides is also known as the phosphatidic acid pathway, and it is mainly associated with the liver and adipose tissue. All membrane-localized enzymes are coloured dark green in the image. First, dihydroxyacetone phosphate (or glycerone phosphate) from glycolysis is used by the cytosolic enzyme glycerol-3-phosphate dehydrogenase [NAD(+)] to synthesize sn-glycerol 3-phosphate. Second, the mitochondrial outer membrane enzyme glycerol-3-phosphate acyltransferase esterifies an acyl-group to the sn-1 position of sn-glycerol 3-phosphate to form 1-acyl-sn-glycerol 3-phosphate (lysophosphatidic acid or LPA). The next three steps are localized to the endoplasmic reticulum membrane. The enzyme 1-acyl-sn-glycerol-3-phosphate acyltransferase converts LPA into phosphatidic acid (1,2-diacyl-sn-glycerol 3-phosphate) by esterifying an acyl-group to the sn-2 position of the glycerol backbone. Next, magnesium-dependent phosphatidate phosphatase catalyzes the conversion of phosphatidic acid into diacylglycerol. Last, the enzyme diacylglycerol O-acyltransferase synthesizes triacylglycerol from diacylglycerol and a fatty acyl-CoA.

Reactions:
1. NADH + Dihydroxyacetone phosphate + Hydrogen Ion => NAD + Glycerol 3-phosphate; enzyme: Glycerol-3-phosphate dehydrogenase [NAD(+)], cytoplasmic (Gpd1)
2. Oleoyl-CoA + Glycerol 3-phosphate => Coenzyme A + LPA(18:1(9Z)/0:0); enzyme: Glycerol-3-phosphate acyltransferase 1, mitochondrial (Gpam)
3. Transport: LPA(18:1(9Z)/0:0) [Mitochondrial Outer Membrane] => LPA(18:1(9Z)/0:0) [Endoplasmic Reticulum Membrane]
4. LPA(18:1(9Z)/0:0) + Eicosadienoyl-CoA => Coenzyme A + PA(18:1(9Z)/20:2(11Z,14Z)); enzyme: 1-acyl-sn-glycerol-3-phosphate acyltransferase beta (Agpat2)
5. Water + PA(18:1(9Z)/20:2(11Z,14Z)) => DG(18:1(9Z)/20:2(11Z,14Z)/0:0) + Phosphate; enzyme: Phosphatidate phosphatase LPIN1 (Lpin1)
6. DG(18:1(9Z)/20:2(11Z,14Z)/0:0) + Erucoyl-CoA => Coenzyme A + TG(18:1(9Z)/20:2(11Z,14Z)/22:1(13Z)); enzyme: Diacylglycerol O-acyltransferase 1 (Dgat1)

Linked pathways:
Glycolysis via Dihydroxyacetone phosphate

Proteins:
Diacylglycerol O-acyltransferase 1 (Dgat1, Q9Z2A7); Glycerol-3-phosphate acyltransferase 1, mitochondrial (Gpam, Q61586); Phosphatidate phosphatase LPIN1 (Lpin1, Q91ZP3); 1-acyl-sn-glycerol-3-phosphate acyltransferase beta (Agpat2, Q8K3K7); Glycerol-3-phosphate dehydrogenase [NAD(+)], cytoplasmic (Gpd1, P13707)

Metabolites:
Coenzyme A; DG(18:1(9Z)/20:2(11Z,14Z)/0:0); Dihydroxyacetone phosphate; Eicosadienoyl-CoA; Erucoyl-CoA; Glycerol 3-phosphate; Hydrogen Ion; LPA(18:1(9Z)/0:0); NAD; NADH; Oleoyl-CoA; PA(18:1(9Z)/20:2(11Z,14Z)); Phosphate; TG(18:1(9Z)/20:2(11Z,14Z)/22:1(13Z)); Water

Pathway: De Novo Triacylglycerol Biosynthesis TG(18:1(9Z)/20:2(11Z,14Z)/22:1(13Z)) (SMP0066513, PW067523)